Selenocompound metabolism in Chlamydia trachomatis IU888
Subsystem of 1260223.3 (emmamglass/Bacterial_Pathogens_GENRE_Database), a genome-scale metabolic model of Chlamydia trachomatis IU888. It holds 6 reactions and 11 genes.
The model file names no subsystems; reactions are grouped by the subsystem or pathway that their identifiers have in BiGG, VMH, KEGG or MetaCyc, so a group may be only a fragment of its pathway.
Identifiers like rha:RHA1_ro08878 are KEGG genes, often of other species, which seem to stand in for this genome's matching genes.

1. Hydrogen selenide:NADP+ oxidoreductase, EC 1.8.1.-, 1.8.1.9
   Selenite + 3 NADPH + 4 H+ <=> Selenide + 3 H2O + 3 NADP  (cytosol)
   Genes: rha:RHA1_ro08878 or cto:CTL2C_606

2. CHLREDRAFT_179884 aminotransferase-like protein [SP:A8JGE3_CHLRE], EC 4.4.1.16
   Selenocysteine + AH2 <=> L-Alanine + Selenide + A  (cytosol)
   Genes: rvi:RVIR1_05940 or ttp:E6P07_06750 or ctrd:SOTOND1_00733

3. methaneselenol:NADP+ oxidoreductase, EC 1.8.1.9
   Methylselenic acid + 2 NADPH + 3 H+ <=> Methaneselenol + 2 H2O + 2 NADP  (cytosol)
   Genes: rha:RHA1_ro08878 or cto:CTL2C_606

4. ATP:selenate adenylyltransferase, EC 2.7.7.4
   Selenate + ATP <=> PPi + Adenylylselenate  (cytosol)
   Genes: ssam:E3D00_04020 or rpe:RPE_1761 or nmv:NITMOv2_0338 or mes:Meso_0834

5. 5-methyltetrahydropteroyltri-L-glutamate:L-selenohomocysteine Se-methyltransferase, EC 2.1.1.13, 2.1.1.14
   5-Methyltetrahydropteroyltri-L-glutamate + Selenohomocysteine <=> Tetrahydropteroyltri-L-glutamate + Selenomethionine  (cytosol)
   Genes: daa:AKL17_2636

6. Selenomethionine:tRNAMet ligase (AMP-forming), EC 6.1.1.10
   Selenomethionine + ATP + 2 H+ + tRNA(Met) <=> Selenomethionyl-tRNA(Met) + PPi + AMP  (cytosol)
   Genes: ctg:E11023_00170

Genes: ctg:E11023_00170, rha:RHA1_ro08878, cto:CTL2C_606, rvi:RVIR1_05940, ttp:E6P07_06750, ctrd:SOTOND1_00733, ssam:E3D00_04020, rpe:RPE_1761, nmv:NITMOv2_0338, mes:Meso_0834, daa:AKL17_2636